BC01_69 (blhansen/GEM_method_review): Methionine and cysteine metabolism
Organism: an organism or community that the file does not name
3 reactions and 8 genes.
The model file names no subsystems; reactions are grouped by the subsystem or pathway that their identifiers have in BiGG, VMH, KEGG or MetaCyc, so a group may be only a fragment of its pathway.

1. 3-Mercaptolactate:NAD+ oxidoreductase
   3-mercaptolactic acid + NAD(1-) ⇌ proton + 3-mercaptopyruvate + NADH(2-)  (cytoplasm)
   Genes: HGNC:21481 or HGNC:28335 or HGNC:30866 or (HGNC:6535 and HGNC:6541) or HGNC:6535 or HGNC:6541 or HGNC:6544

2. NADPH:CoA-glutathione oxidoreductase EC:1.8.1.9, EC 1.8.1.10
   2 L-cysteine + NADP(3-) ⇌ L-cystine + proton + NADPH(4-)  (cytoplasm)
   Genes: HGNC:12437 or HGNC:18155

3. Formation of sulfocysteine
   L-cysteine + 3 proton + sulfate ⇌ water + S-sulfo-L-cysteine  (cytoplasm)

Genes: HGNC:21481, HGNC:28335, HGNC:30866, HGNC:6535, HGNC:6541, HGNC:6544, HGNC:12437, HGNC:18155